One subsystem of Path2Models BMID000000140918, a genome-scale metabolic model of Symbiobacterium thermophilum (strain T / IAM 14863): 24 reactions and 55 genes.
The model assigns no subsystems; reactions are grouped by the KEGG pathway of their KEGG reaction, so a group may be only a fragment of its pathway. Arrows are two-way because the pipeline did not curate directions.

reaction | equation | compartment | EC | gene rule | PMID
oxalosuccinate carboxy-lyase (2-oxoglutarate-forming) | H(+) + oxalatosuccinate(3-) ⇌ CO(2) + 2-oxoglutarate | intracellular | 1.1.1.41, 1.1.1.42, 4.1.1.- | STH2544 or MetaCyc_GJMM_2625_MONOMER | -
2-oxoglutarate:ferredoxin oxidoreductase (decarboxylating) | 2 H(+) + CO(2) + 2 reduced ferredoxin + succinyl-CoA(5-) ⇌ CoA + 2 oxidized ferredoxin + 2-oxoglutarate | intracellular | 1.2.7.3 | STH1316 or STH1317 or STH221 or STH222 or STH223 or STH224 or STH2163 or STH414 | -
Isocitrate:NAD+ oxidoreductase (decarboxylating) | NAD(+) + isocitrate(3-) ⇌ NADH(2-) + CO(2) + 2-oxoglutarate | intracellular | 1.1.1.286, 1.1.1.41 | STH2544 | -
R00621 | 2 H(+) + 2-oxoglutarate + Thiamine diphosphate ⇌ CO(2) + 3-Carboxy-1-hydroxypropyl-ThPP | intracellular | 1.2.4.2 | STH1316 or STH1317 or STH2163 or STH221 or STH222 or STH223 or STH224 or STH414 | -
R03316 | [Dihydrolipoyllysine-residue succinyltransferase] S-succinyldihydrolipoyllysine + Thiamine diphosphate ⇌ 3-Carboxy-1-hydroxypropyl-ThPP + Enzyme N6-(lipoyl)lysine | intracellular | 1.2.4.2 | STH1316 or STH1317 or STH2163 or STH221 or STH222 or STH223 or STH224 or STH414 | -
R03270 | H(+) + [Dihydrolipoyllysine-residue acetyltransferase] S-acetyldihydrolipoyllysine + Thiamine diphosphate ⇌ 2-Hydroxyethyl-ThPP + Enzyme N6-(lipoyl)lysine | intracellular | 1.2.4.1 | STH411 or STH412 or STH2163 or STH413 or STH414 or STH3262 or STH3264 | -
pyruvate:thiamin diphosphate acetaldehydetransferase (decarboxylating) | H(+) + H(+) + pyruvate + Thiamine diphosphate ⇌ CO(2) + 2-Hydroxyethyl-ThPP | intracellular | 1.2.4.1, 2.2.1.6, 4.1.1.1 | STH411 or STH412 or STH1014 or STH2684 or STH2689 or STH2163 or STH413 or STH414 or STH3262 or STH3264 or MetaCyc_GJMM_453_MONOMER or MetaCyc_GJMM_454_MONOMER or MetaCyc_GJMM_455_MONOMER or MetaCyc_GJMM_456_MONOMER | -
pyruvate:ferredoxin 2-oxidoreductase (CoA-acetylating) | H(+) + CO(2) + reduced ferredoxin + acetyl-CoA(4-) ⇌ CoA + oxidized ferredoxin + pyruvate | intracellular | 1.2.7.-, 1.2.7.1 | STH3262 or STH3264 or STH115 or STH2163 or STH411 or STH412 or STH413 or STH414 or STH3167 | -
Pyruvate:carbon-dioxide ligase (ADP-forming) | pyruvate + ATP + bicarbonate ⇌ H(+) + oxaloacetate + ADP + phosphate | intracellular | 6.4.1.1 | STH2182 or MetaCyc_GJMM_2257_MONOMER | -
acetyl-CoA:oxaloacetate C-acetyltransferase (thioester-hydrolysing) | H2O + acetyl-CoA(4-) + oxaloacetate ⇌ H(+) + CoA + citrate | intracellular | 2.3.3.1, 2.3.3.3, 4.1.3.7 | STH2542 or MetaCyc_GJMM_2623_MONOMER | -
citrate hydro-lyase (cis-aconitate-forming) | H2O + cis-aconitate(3-) ⇌ citrate | intracellular | 4.2.1.3, 4.2.1.4 | STH3164 or MetaCyc_GJMM_3268_MONOMER | -
acetyl-CoA:oxaloacetate C-acetyltransferase [(pro-S)-carboxymethyl-forming, ADP-phosphorylating] | CoA + citrate + ATP ⇌ acetyl-CoA(4-) + oxaloacetate + ADP + phosphate | intracellular | 2.3.3.8, 4.1.3.6 | STH2542 | -
acetyl-CoA:enzyme N6-(dihydrolipoyl)lysine S-acetyltransferase | dihydrolipoylprotein + acetyl-CoA(4-) ⇌ CoA + [Dihydrolipoyllysine-residue acetyltransferase] S-acetyldihydrolipoyllysine | intracellular | 2.3.1.12 | STH413 or STH2163 or STH411 or STH412 or STH414 or STH3262 or STH3264 | -
(S)-malate:NAD+ oxidoreductase | H(+) + NADH(2-) + oxaloacetate ⇌ NAD(+) + (S)-malate | intracellular | 1.1.1.299, 1.1.1.37, 1.1.1.38 | STH2543 or MetaCyc_GJMM_1388_MONOMER or MetaCyc_GJMM_2624_MONOMER | -
(S)-malate hydro-lyase (fumarate-forming) | H2O + fumarate(2-) ⇌ (S)-malate | intracellular | 4.2.1.2 | STH2535 or STH2536 or STH2641 or STH2642 or MetaCyc_GJMM_2616_MONOMER or MetaCyc_GJMM_2726_MONOMER or MetaCyc_GJMM_2617_MONOMER or MetaCyc_GJMM_2725_MONOMER | -
enzyme N6-(dihydrolipoyl)lysine:NAD+ oxidoreductase | H(+) + NADH(2-) + Enzyme N6-(lipoyl)lysine ⇌ dihydrolipoylprotein + NAD(+) | intracellular | 1.8.1.4 | STH2163 or STH414 or STH1316 or STH1317 or STH221 or STH222 or STH223 or STH224 or STH2160 or STH2161 or STH2162 or STH583 or STH411 or STH412 or STH413 or STH3262 or STH3264 | -
succinyl-CoA:enzyme N6-(dihydrolipoyl)lysine S-succinyltransferase | dihydrolipoylprotein + succinyl-CoA(5-) ⇌ CoA + [Dihydrolipoyllysine-residue succinyltransferase] S-succinyldihydrolipoyllysine | intracellular | 2.3.1.61 | STH1316 or STH1317 or STH2163 or STH221 or STH222 or STH223 or STH224 or STH414 | -
ATP:oxaloacetate carboxy-lyase (transphosphorylating;phosphoenolpyruvate-forming) | CO(2) + ADP + phosphoenolpyruvate ⇌ ATP + oxaloacetate | intracellular | 4.1.1.49 | - | -
Isocitrate:NADP+ oxidoreductase | H(+) + oxalatosuccinate(3-) + NADPH ⇌ NADP(+) + isocitrate(3-) | intracellular | 1.1.1.42 | STH2544 | -
isocitrate hydro-lyase (cis-aconitate-forming) | H2O + cis-aconitate(3-) ⇌ isocitrate(3-) | intracellular | 4.2.1.3 | STH3164 | -
Succinate:CoA ligase (ADP-forming) | ADP + phosphate + succinyl-CoA(5-) ⇌ CoA + succinate(2-) + ATP | intracellular | 6.2.1.4, 6.2.1.5 | STH2532 or STH2533 | -
Succinate:CoA ligase (GDP-forming) | H(+) + CoA + succinate(2-) + GTP ⇌ GDP(2-) + phosphate + succinyl-CoA(5-) | intracellular | 6.2.1.4 | STH2532 or STH2533 | -
Succinate:CoA ligase (IDP-forming) | H(+) + phosphate + IDP + succinyl-CoA(5-) ⇌ CoA + succinate(2-) + ITP(3-) | intracellular | 6.2.1.4 | STH2532 or STH2533 | -
Succinate:ubiquinone oxidoreductase | succinate(2-) + Ubiquinone ⇌ Ubiquinol + fumarate(2-) | intracellular | 1.3.5.1 | STH2637 or STH2638 or STH2639 or STH2640 or STH3174 or STH3175 or STH3176 or STH474 | -

Subsystem: Citrate cycle (TCA cycle)